# Metabolic pathways - Halomonas sp. BDJS001 (part 9 of 9)
KEGG pathway habd01100
Organism: Halomonas sp. BDJS001 (Prokaryotes > Bacteria > other Gammaproteobacteria > Halomonas)
Genes are placed on KEGG's reference pathway by orthology. The organism may not use every step.

[Further reactions]
  D-Ribose <=> D-Ribose 5-phosphate. ATP + D-Ribose <=> ADP + D-Ribose 5-phosphate (R01051, EC 2.7.1.15). Catalysed by ribokinase: OM794_15555.
  ADP-ribose <=> D-Ribose 5-phosphate. ADP-ribose + H2O <=> AMP + D-Ribose 5-phosphate (R01054, EC 3.6.1.13, 3.6.1.-). Catalysed by ADP-ribose diphosphatase: OM794_07790; ADP compounds hydrolase: nudE (OM794_06840).
  Butanal <=> Butanoyl-CoA. Butanal + CoA + NAD+ <=> Butanoyl-CoA + NADH + H+ (R01172, EC 1.2.1.10). Catalysed by acetaldehyde dehydrogenase: OM794_22365.
  2-Oxosuccinamate <=> Oxaloacetate. 2-Oxosuccinamate + H2O <=> Oxaloacetate + Ammonia (R00348, EC 3.5.1.3). Catalysed by omega-amidase: OM794_11425.
  5-Methylcytosine <=> Thymine. 5-Methylcytosine + H2O <=> Thymine + Ammonia (R01411, EC 3.5.4.1). Catalysed by cytosine/creatinine deaminase: codA.
  1,4-beta-D-Xylan <=> D-Xylose. D-Xylose + 1,4-beta-D-Xylan <=> 1,4-beta-D-Xylan + H2O (R01433, EC 3.2.1.37). Catalysed by xylan 1,4-beta-xylosidase: OM794_18290.
  D-Xylose <=> D-Xylonolactone. D-Xylose + NAD+ <=> D-Xylonolactone + NADH + H+ (R01429, EC 1.1.1.175). Catalysed by D-xylose 1-dehydrogenase: OM794_18310.
  D-Xylonate <=> 2-Dehydro-3-deoxy-D-xylonate. D-Xylonate <=> 2-Dehydro-3-deoxy-D-xylonate + H2O (R02429, EC 4.2.1.82). Catalysed by xylonate dehydratase: OM794_18475.
  Cob(I)alamin <=> Cobamide coenzyme. ATP + Cob(I)alamin <=> Triphosphate + Cobamide coenzyme (R01492, EC 2.5.1.17). Catalysed by cob(I)alamin adenosyltransferase: cobO.
  Deoxycytidine <=> dCMP. dCMP + H2O <=> Deoxycytidine + Orthophosphate (R01664, EC 3.1.3.5). Catalysed by 5'/3'-nucleotidase: surE.
  Pyridoxal <=> Pyridoxamine. Pyridoxamine + H2O + Oxygen <=> Pyridoxal + Ammonia + Hydrogen peroxide (R01710, EC 1.4.3.5). Catalysed by pyridoxamine 5'-phosphate oxidase: pdxH.
  Pyridoxal <=> Pyridoxine. Pyridoxine + Oxygen <=> Pyridoxal + Hydrogen peroxide (R01711, EC 1.4.3.5). Catalysed by pyridoxamine 5'-phosphate oxidase: pdxH.
  (R)-S-Lactoylglutathione <=> (R)-Lactate. (R)-S-Lactoylglutathione + H2O <=> Glutathione + (R)-Lactate (R01736, EC 3.1.2.6). Catalysed by hydroxyacylglutathione hydrolase: gloB (OM794_11390).
  O-Acetyl-L-homoserine <=> L-Homoserine. Acetyl-CoA + L-Homoserine <=> CoA + O-Acetyl-L-homoserine (R01776, EC 2.3.1.31). Catalysed by homoserine O-acetyltransferase/O-succinyltransferase: OM794_02035, OM794_03540.
  Quinate <=> 3-Dehydroquinate. Quinate + NAD+ <=> 3-Dehydroquinate + NADH + H+ (R01872, EC 1.1.1.24). Catalysed by quinate/shikimate dehydrogenase (NAD+): OM794_22395, OM794_22470, OM794_22575.
  Imidazole-4-acetaldehyde <=> Imidazole-4-acetate. Imidazole-4-acetaldehyde + NAD+ + H2O <=> Imidazole-4-acetate + NADH + H+ (R04065, EC 1.2.1.3). Catalysed by aldehyde dehydrogenase (NAD+): OM794_09650, OM794_19700, OM794_22740.
  N-Methylhistamine <=> Methylimidazole acetaldehyde. N-Methylhistamine + H2O + Oxygen <=> Methylimidazole acetaldehyde + Ammonia + Hydrogen peroxide (R04674, EC 1.4.3.4). Catalysed by monoamine oxidase: OM794_04450.
  Nicotinamide-beta-riboside <=> Nicotinamide. Nicotinamide-beta-riboside + Orthophosphate <=> Nicotinamide + alpha-D-Ribose 1-phosphate (R02294, EC 2.4.2.1). Catalysed by purine-nucleoside phosphorylase: deoD.
  Nicotinamide-beta-riboside <=> Nicotinamide D-ribonucleotide. Nicotinamide D-ribonucleotide + H2O <=> Nicotinamide-beta-riboside + Orthophosphate (R02323, EC 3.1.3.5). Catalysed by 5'/3'-nucleotidase: surE.
  Nicotinamide D-ribonucleotide <=> NAD+. NAD+ + H2O <=> AMP + Nicotinamide D-ribonucleotide (R00103, EC 3.6.1.22, 3.6.1.9). Catalysed by NAD+ diphosphatase: nudC; nucleoside triphosphate diphosphatase: mazG.
  Nicotinamide D-ribonucleotide <=> NAD+. ATP + Nicotinamide D-ribonucleotide <=> Diphosphate + NAD+ (R00137, EC 2.7.7.1, 2.7.7.18). Catalysed by nicotinate-nucleotide adenylyltransferase: nadD; bifunctional NMN adenylyltransferase/nudix hydrolase: OM794_10790.
  Nicotinamide D-ribonucleotide <=> Nicotinate D-ribonucleotide. Nicotinamide D-ribonucleotide + H2O <=> Nicotinate D-ribonucleotide + Ammonia (R02322, EC 3.5.1.42). Catalysed by nicotinamide-nucleotide amidase: OM794_03725, OM794_15780.
  2-Dehydro-3-deoxy-L-rhamnonate <=> 2,4-Diketo-3-deoxy-L-fuconate. 2-Dehydro-3-deoxy-L-rhamnonate + NAD+ <=> 2,4-Diketo-3-deoxy-L-fuconate + NADH + H+ (R11339, EC 1.1.1.401). Catalysed by 2-dehydro-3-deoxy-L-rhamnonate dehydrogenase (NAD+): OM794_22495.
  Deoxycytidine <=> Deoxyuridine. Deoxycytidine + H2O <=> Deoxyuridine + Ammonia (R02485, EC 3.5.4.5). Catalysed by cytidine deaminase: cdd.
  Deoxyuridine <=> dUMP. dUMP + H2O <=> Deoxyuridine + Orthophosphate (R02102, EC 3.1.3.5). Catalysed by 5'/3'-nucleotidase: surE.
  Deoxyuridine <=> Uracil. Deoxyuridine + Orthophosphate <=> Uracil + 2-Deoxy-D-ribose 1-phosphate (R02484, EC 2.4.2.4, 2.4.2.1). Catalysed by thymidine phosphorylase: deoA; purine-nucleoside phosphorylase: deoD.
  (R)-S-Lactoylglutathione <=> Methylglyoxal. (R)-S-Lactoylglutathione <=> Glutathione + Methylglyoxal (R02530, EC 4.4.1.5). Catalysed by lactoylglutathione lyase: gloA (OM794_00975), gloA (OM794_02815).
  2-Keto-D-gluconic acid <=> 6-Phospho-2-dehydro-D-gluconate. ATP + 2-Keto-D-gluconic acid <=> ADP + 6-Phospho-2-dehydro-D-gluconate (R02658, EC 2.7.1.13). Catalysed by dehydrogluconokinase: OM794_07745.
  6-Phospho-2-dehydro-D-gluconate <=> 6-Phospho-D-gluconate. 6-Phospho-D-gluconate + NAD+ <=> 6-Phospho-2-dehydro-D-gluconate + NADH + H+ (R02032, EC 1.1.1.43). Catalysed by phosphogluconate 2-dehydrogenase: OM794_07740.
  6-Phospho-2-dehydro-D-gluconate <=> 6-Phospho-D-gluconate. 6-Phospho-D-gluconate + NADP+ <=> 6-Phospho-2-dehydro-D-gluconate + NADPH + H+ (R02034, EC 1.1.1.43). Catalysed by phosphogluconate 2-dehydrogenase: OM794_07740.
  beta-D-Fructose 6-phosphate <=> alpha-D-Glucose 6-phosphate. alpha-D-Glucose 6-phosphate <=> beta-D-Fructose 6-phosphate (R02740, EC 5.3.1.9). Catalysed by glucose-6-phosphate isomerase: pgi.
  2-Deoxy-D-ribose 1-phosphate <=> 2-Deoxy-D-ribose 5-phosphate (R02749, EC 5.4.2.7). Catalysed by phosphopentomutase: OM794_05205.
  2-Deoxy-D-ribose 5-phosphate <=> D-Glyceraldehyde 3-phosphate. 2-Deoxy-D-ribose 5-phosphate <=> D-Glyceraldehyde 3-phosphate + Acetaldehyde (R01066, EC 4.1.2.4). Catalysed by deoxyribose-phosphate aldolase: deoC (OM794_05215).
  2-Deoxy-D-ribose 5-phosphate <=> Deoxyribose. 2-Deoxy-D-ribose 5-phosphate + ADP <=> Deoxyribose + ATP (R02750, EC 2.7.1.15). Catalysed by ribokinase: OM794_15555.
  3-Oxoacyl-[acyl-carrier protein] <=> (3R)-3-Hydroxyacyl-[acyl-carrier protein]. (3R)-3-Hydroxyacyl-[acyl-carrier protein] + NADP+ <=> 3-Oxoacyl-[acyl-carrier protein] + NADPH + H+ (R02767, EC 1.1.1.100). Catalysed by 3-oxoacyl-[acyl-carrier protein] reductase: fabG, OM794_09550, OM794_18135, OM794_18535, OM794_20815, OM794_22150.
  (3R)-3-Hydroxyacyl-[acyl-carrier protein] <=> trans-2,3-Dehydroacyl-[acyl-carrier protein]. (3R)-3-Hydroxyacyl-[acyl-carrier protein] <=> trans-2,3-Dehydroacyl-[acyl-carrier protein] + H2O (R10208, EC 4.2.1.59). Catalysed by 3-hydroxyacyl-[acyl-carrier protein] dehydratase / trans-2-decenoyl-[acyl-carrier protein] isomerase: fabA; 3-hydroxyacyl-[acyl-carrier-protein] dehydratase: fabZ.
  UDP-N-acetylmuramoyl-L-alanine <=> UDP-N-acetylmuramoyl-L-alanyl-D-glutamate. ATP + UDP-N-acetylmuramoyl-L-alanine + D-Glutamate <=> ADP + Orthophosphate + UDP-N-acetylmuramoyl-L-alanyl-D-glutamate (R02783, EC 6.3.2.9). Catalysed by UDP-N-acetylmuramoylalanine--D-glutamate ligase: murD (OM794_08435).
  UDPMurNAc(oyl-L-Ala-D-gamma-Glu-L-Lys-D-Ala-D-Ala) <=> MurAc(oyl-L-Ala-D-gamma-Glu-L-Lys-D-Ala-D-Ala)-diphospho-undecaprenol. UDPMurNAc(oyl-L-Ala-D-gamma-Glu-L-Lys-D-Ala-D-Ala) + di-trans,poly-cis-Undecaprenyl phosphate <=> UMP + MurAc(oyl-L-Ala-D-gamma-Glu-L-Lys-D-Ala-D-Ala)-diphospho-undecaprenol (R05629, EC 2.7.8.13). Catalysed by phospho-N-acetylmuramoyl-pentapeptide-transferase: mraY.
  MurAc(oyl-L-Ala-D-gamma-Glu-L-Lys-D-Ala-D-Ala)-diphospho-undecaprenol <=> Undecaprenyl-diphospho-N-acetylmuramoyl-(N-acetylglucosamine)-L-alanyl-gamma-D-glutamyl-L-lysyl-D-alanyl-D-alanine. MurAc(oyl-L-Ala-D-gamma-Glu-L-Lys-D-Ala-D-Ala)-diphospho-undecaprenol + UDP-N-acetyl-alpha-D-glucosamine <=> Undecaprenyl-diphospho-N-acetylmuramoyl-(N-acetylglucosamine)-L-alanyl-gamma-D-glutamyl-L-lysyl-D-alanyl-D-alanine + UDP (R05662, EC 2.4.1.227). Catalysed by UDP-N-acetylglucosamine--N-acetylmuramyl-(pentapeptide) pyrophosphoryl-undecaprenol N-acetylglucosamine transferase: murG.
  XTP <=> Xanthosine 5'-phosphate. XTP + H2O <=> Xanthosine 5'-phosphate + Diphosphate (R02720, EC 3.6.1.66). Catalysed by XTP/dITP diphosphohydrolase: rdgB.
  5-Hydroxyindoleacetaldehyde <=> Serotonin. Serotonin + H2O + Oxygen <=> 5-Hydroxyindoleacetaldehyde + Ammonia + Hydrogen peroxide (R02908, EC 1.4.3.4). Catalysed by monoamine oxidase: OM794_04450.
  Pantetheine <=> Pantetheine 4'-phosphate. ATP + Pantetheine <=> ADP + Pantetheine 4'-phosphate (R02971, EC 2.7.1.33). Catalysed by type III pantothenate kinase: OM794_00705.
  UDP-N-acetylmuramoyl-L-alanine <=> UDP-N-acetylmuramate. ATP + UDP-N-acetylmuramate + L-Alanine <=> ADP + Orthophosphate + UDP-N-acetylmuramoyl-L-alanine (R03193, EC 6.3.2.8). Catalysed by UDP-N-acetylmuramate--alanine ligase: murC (OM794_08450).
  4-Trimethylammoniobutanal <=> 4-Trimethylammoniobutanoate. 4-Trimethylammoniobutanal + NAD+ + H2O <=> 4-Trimethylammoniobutanoate + NADH + H+ (R03283, EC 1.2.1.3). Catalysed by aldehyde dehydrogenase (NAD+): OM794_09650, OM794_19700, OM794_22740.
  4-Trimethylammoniobutanoate <=> Carnitine. 4-Trimethylammoniobutanoate + 2-Oxoglutarate + Oxygen <=> Carnitine + Succinate + CO2 (R02397, EC 1.14.11.1). Catalysed by gamma-butyrobetaine dioxygenase: OM794_14550.
  3-Hydroxyphenylacetate <=> 3,4-Dihydroxyphenylacetate. 3-Hydroxyphenylacetate + Oxygen + NADH + H+ <=> 3,4-Dihydroxyphenylacetate + NAD+ + H2O (R03299, EC 1.14.14.9). Catalysed by 4-hydroxyphenylacetate 3-monooxygenase: OM794_20285.
  2-Carboxy-2,5-dihydro-5-oxofuran-2-acetate <=> 3-Carboxy-cis,cis-muconate (R03307, EC 5.5.1.2). Catalysed by 3-carboxy-cis,cis-muconate cycloisomerase: OM794_22440.
  3-Carboxy-cis,cis-muconate <=> 3,4-Dihydroxybenzoate. 3,4-Dihydroxybenzoate + Oxygen <=> 3-Carboxy-cis,cis-muconate (R01631, EC 1.13.11.3). Catalysed by protocatechuate 3,4-dioxygenase, alpha subunit: pcaG (OM794_22405); protocatechuate 3,4-dioxygenase, beta subunit: pcaH (OM794_22410).
  2-Carboxy-2,5-dihydro-5-oxofuran-2-acetate <=> 2-Oxo-2,3-dihydrofuran-5-acetate. 2-Carboxy-2,5-dihydro-5-oxofuran-2-acetate <=> 2-Oxo-2,3-dihydrofuran-5-acetate + CO2 (R03470, EC 4.1.1.44). Catalysed by 4-carboxymuconolactone decarboxylase: OM794_03925; 3-oxoadipate enol-lactonase / 4-carboxymuconolactone decarboxylase: OM794_22420.
  3'-AMP <=> Adenosine. 3'-AMP + H2O <=> Adenosine + Orthophosphate (R01562, EC 3.1.3.6). Catalysed by 5'/3'-nucleotidase: surE.
  3'-UMP <=> Uridine. 3'-UMP + H2O <=> Uridine + Orthophosphate (R01877, EC 3.1.3.6). Catalysed by 5'/3'-nucleotidase: surE.
  Cyanate <=> Carbamate. Cyanate + H+ + HCO3- <=> CO2 + Carbamate (R03546, EC 4.2.1.104). Catalysed by cyanate lyase: cynS (OM794_05935).
  Carbamate <=> Carbamoyl phosphate. ATP + Carbamate <=> ADP + Carbamoyl phosphate (R01395, EC 6.3.5.5). Catalysed by carbamoyl-phosphate synthase large subunit: carB; carbamoyl-phosphate synthase small subunit: carA.
  D-Allose 6-phosphate <=> D-Allulose 6-phosphate (R09030, EC 5.3.1.6). Catalysed by ribose 5-phosphate isomerase B: OM794_15595.
  L-Selenocysteine <=> L-Alanine + Hydrogen selenide. L-Selenocysteine + Reduced acceptor <=> Hydrogen selenide + L-Alanine + Acceptor (R03599, EC 4.4.1.16). Catalysed by cysteine desulfurase / selenocysteine lyase: OM794_13440.
  Hydrogen selenide <=> Selenophosphoric acid. ATP + Hydrogen selenide + H2O <=> AMP + Selenophosphoric acid + Orthophosphate (R03595, EC 2.7.9.3). Catalysed by selenide, water dikinase: selD (OM794_17785).
  Glutaminyl-tRNA <=> L-Glutamine. ATP + L-Glutamine + tRNA(Gln) <=> AMP + Diphosphate + Glutaminyl-tRNA (R03652, EC 6.1.1.18). Catalysed by glutaminyl-tRNA synthetase: OM794_11585.
  2-Dehydro-3-deoxy-L-fuconate <=> L-Fuconate. L-Fuconate <=> 2-Dehydro-3-deoxy-L-fuconate + H2O (R03688, EC 4.2.1.68). Catalysed by L-fuconate dehydratase: OM794_18545.
  Aminoacetone <=> Methylglyoxal. Aminoacetone + H2O + Oxygen <=> Methylglyoxal + Ammonia + Hydrogen peroxide (R02529, EC 1.4.3.4). Catalysed by monoamine oxidase: OM794_04450.
  Phylloquinone <=> Phylloquinol. Phylloquinone + NADH + H+ <=> Phylloquinol + NAD+ (R03816, EC 1.6.5.2). Catalysed by NAD(P)H dehydrogenase (quinone): OM794_14955, OM794_15425; NAD(P)H dehydrogenase (quinone): wrbA.
  Glutaminyl-tRNA <=> L-Glutamyl-tRNA(Gln). Glutaminyl-tRNA + L-Glutamate + Orthophosphate + ADP <=> L-Glutamyl-tRNA(Gln) + L-Glutamine + ATP + H2O (R03905, EC 6.3.5.7). Catalysed by aspartyl-tRNA(Asn)/glutamyl-tRNA(Gln) amidotransferase subunit A: gatA (OM794_08170), OM794_09295, OM794_15385, OM794_19360, OM794_19750, OM794_21070; aspartyl-tRNA(Asn)/glutamyl-tRNA(Gln) amidotransferase subunit B: gatB (OM794_08165); aspartyl-tRNA(Asn)/glutamyl-tRNA(Gln) amidotransferase subunit C: gatC (OM794_08175).
  3'-CMP <=> Cytidine. 3'-CMP + H2O <=> Cytidine + Orthophosphate (R02370, EC 3.1.3.6). Catalysed by 5'/3'-nucleotidase: surE.
  2-Hydroxyglutarate <=> 2-Hydroxyglutaryl-CoA. Acetyl-CoA + 2-Hydroxyglutarate <=> Acetate + 2-Hydroxyglutaryl-CoA (R04000, EC 2.8.3.12). Catalysed by glutaconate CoA-transferase, subunit B: OM794_22430.
  3-Hydroxyisovaleryl-CoA <=> 3-Methylcrotonyl-CoA. 3-Hydroxyisovaleryl-CoA <=> 3-Methylcrotonyl-CoA + H2O (R04137, EC 4.2.1.17). Catalysed by 3-hydroxyacyl-CoA dehydrogenase / enoyl-CoA hydratase / 3-hydroxybutyryl-CoA epimerase / enoyl-CoA isomerase: fadB.
  2-Aminoethylphosphonate <=> Phosphonoacetaldehyde. 2-Aminoethylphosphonate + Pyruvate <=> Phosphonoacetaldehyde + L-Alanine (R04152, EC 2.6.1.37). Catalysed by 2-aminoethylphosphonate-pyruvate transaminase: OM794_20030.
  (2S,3S)-3-Hydroxy-2-methylbutanoyl-CoA <=> 2-Methylacetoacetyl-CoA. (2S,3S)-3-Hydroxy-2-methylbutanoyl-CoA + NAD+ <=> 2-Methylacetoacetyl-CoA + NADH + H+ (R04203, EC 1.1.1.35). Catalysed by 3-hydroxyacyl-CoA dehydrogenase / enoyl-CoA hydratase / 3-hydroxybutyryl-CoA epimerase / enoyl-CoA isomerase: fadB.
  (2S,3S)-3-Hydroxy-2-methylbutanoyl-CoA <=> 2-Methylbut-2-enoyl-CoA. (2S,3S)-3-Hydroxy-2-methylbutanoyl-CoA <=> 2-Methylbut-2-enoyl-CoA + H2O (R04204, EC 4.2.1.17). Catalysed by 3-hydroxyacyl-CoA dehydrogenase / enoyl-CoA hydratase / 3-hydroxybutyryl-CoA epimerase / enoyl-CoA isomerase: fadB.
  2-Methylbut-2-enoyl-CoA <=> (S)-2-Methylbutanoyl-CoA. (S)-2-Methylbutanoyl-CoA + Acceptor <=> 2-Methylbut-2-enoyl-CoA + Reduced acceptor (R03172, EC 1.3.8.7). Catalysed by acyl-CoA dehydrogenase: OM794_07010.
  4-Hydroxyphenylethanol <=> 4-Hydroxyphenylacetaldehyde. 4-Hydroxyphenylethanol + NAD+ <=> 4-Hydroxyphenylacetaldehyde + NADH + H+ (R04304, EC 1.1.1.90). Catalysed by aryl-alcohol dehydrogenase: OM794_10185.
  3-(3-Hydroxyphenyl)propanoic acid <=> 3-(2,3-Dihydroxyphenyl)propanoate. 3-(3-Hydroxyphenyl)propanoic acid + Oxygen + NADH + H+ <=> 3-(2,3-Dihydroxyphenyl)propanoate + H2O + NAD+ (R06786, EC 1.14.13.127). Catalysed by 3-(3-hydroxy-phenyl)propionate hydroxylase: OM794_20695.
  5-Hydroxyindoleacetaldehyde <=> 5-Hydroxyindoleacetate. 5-Hydroxyindoleacetaldehyde + NAD+ + H2O <=> 5-Hydroxyindoleacetate + H+ + NADH (R04903, EC 1.2.1.3). Catalysed by aldehyde dehydrogenase (NAD+): OM794_09650, OM794_19700, OM794_22740.
  5-Hydroxykynurenamine <=> 4,6-Dihydroxyquinoline. 5-Hydroxykynurenamine + H2O + Oxygen <=> 4,6-Dihydroxyquinoline + Ammonia + Hydrogen peroxide + H2O (R04908, EC 1.4.3.4). Catalysed by monoamine oxidase: OM794_04450.
  L-Selenocystathionine <=> Selenohomocysteine. L-Selenocystathionine + H2O <=> Selenohomocysteine + Ammonia + Pyruvate (R04941, EC 4.4.1.13). Catalysed by cysteine-S-conjugate beta-lyase: OM794_02315.
  Selenohomocysteine <=> L-Selenomethionine. Selenohomocysteine + 5-Methyltetrahydropteroyltri-L-glutamate <=> L-Selenomethionine + Tetrahydropteroyltri-L-glutamate (R09365, EC 2.1.1.13, 2.1.1.14). Catalysed by 5-methyltetrahydrofolate--homocysteine methyltransferase: metH; 5-methyltetrahydropteroyltriglutamate--homocysteine methyltransferase: metE.
  L-Selenomethionine <=> Selenomethionyl-tRNA(Met). ATP + L-Selenomethionine + tRNA(Met) <=> AMP + Diphosphate + Selenomethionyl-tRNA(Met) (R04773, EC 6.1.1.10). Catalysed by methionyl-tRNA synthetase: metG (OM794_09760).
  D-Urobilinogen <=> Bilirubin beta-diglucuronide. Bilirubin beta-diglucuronide + 2 H2O + 3 Reduced acceptor <=> D-Urobilinogen + 2 D-Glucuronate + 3 Acceptor (R04979, EC 3.2.1.31). Catalysed by beta-glucuronidase: OM794_04730.
  Guanosine 3'-phosphate <=> Guanosine. Guanosine 3'-phosphate + H2O <=> Guanosine + Orthophosphate (R02148, EC 3.1.3.6). Catalysed by 5'/3'-nucleotidase: surE.
  trans-3-Chloroacrylic acid <=> trans-3-Chloroallyl aldehyde. trans-3-Chloroallyl aldehyde + H2O <=> trans-3-Chloroacrylic acid + 2 H+ (R05237, EC 1.2.1.3). Catalysed by aldehyde dehydrogenase (NAD+): OM794_09650, OM794_19700, OM794_22740.
  trans-3-Chloroallyl aldehyde <=> trans-3-Chloro-2-propene-1-ol. trans-3-Chloro-2-propene-1-ol + NAD+ <=> trans-3-Chloroallyl aldehyde + NADH + H+ (R05233, EC 1.1.1.1). Catalysed by alcohol dehydrogenase: OM794_22840; S-(hydroxymethyl)glutathione dehydrogenase / alcohol dehydrogenase: OM794_16060.
  cis-3-Chloroacrylic acid <=> cis-3-Chloroallyl aldehyde. cis-3-Chloroallyl aldehyde + H2O <=> cis-3-Chloroacrylic acid + 2 H+ (R05238, EC 1.2.1.3). Catalysed by aldehyde dehydrogenase (NAD+): OM794_09650, OM794_19700, OM794_22740.
  cis-3-Chloroallyl aldehyde <=> cis-3-Chloro-2-propene-1-ol. cis-3-Chloro-2-propene-1-ol + NAD+ <=> cis-3-Chloroallyl aldehyde + NADH + H+ (R05234, EC 1.1.1.1). Catalysed by alcohol dehydrogenase: OM794_22840; S-(hydroxymethyl)glutathione dehydrogenase / alcohol dehydrogenase: OM794_16060.
  Chloroacetic acid <=> Chloroacetaldehyde. Chloroacetaldehyde + NAD+ + H2O <=> Chloroacetic acid + NADH + H+ (R05286, EC 1.2.1.3). Catalysed by aldehyde dehydrogenase (NAD+): OM794_09650, OM794_19700, OM794_22740.
  Chloroacetic acid <=> Glycolate. Chloroacetic acid + H2O <=> Glycolate + Hydrochloric acid (R05287, EC 3.8.1.2, 3.8.1.3). Catalysed by 2-haloacid dehalogenase: OM794_14800, OM794_16395; haloacetate dehalogenase: OM794_16515.
  Adipyl-CoA <=> 5-Carboxy-2-pentenoyl-CoA. Adipyl-CoA + FAD <=> 5-Carboxy-2-pentenoyl-CoA + FADH2 (R06943, EC 1.3.99.-). Catalysed by acyl-CoA dehydrogenase: OM794_11500.
  D-Galactarate <=> 5-Dehydro-4-deoxy-D-glucarate. D-Galactarate <=> 5-Dehydro-4-deoxy-D-glucarate + H2O (R05608, EC 4.2.1.42). Catalysed by galactarate dehydratase: garD (OM794_04815).
  Cobalt-precorrin 3 <=> Cobalt-precorrin 4. Cobalt-precorrin 3 + S-Adenosyl-L-methionine <=> Cobalt-precorrin 4 + S-Adenosyl-L-homocysteine (R05809, EC 2.1.1.131). Catalysed by precorrin-3B C17-methyltransferase / cobalt-factor III methyltransferase: cobJ.
  L-Allothreonine <=> Glycine. L-Allothreonine <=> Glycine + Acetaldehyde (R06171, EC 4.1.2.48). Catalysed by threonine aldolase: ltaE, OM794_14510.
  (R,R)-Tartaric acid <=> 2-Hydroxy-3-oxosuccinate. (R,R)-Tartaric acid + NAD+ <=> 2-Hydroxy-3-oxosuccinate + NADH + H+ (R06180, EC 1.1.1.93). Catalysed by tartrate dehydrogenase/decarboxylase / D-malate dehydrogenase: OM794_14585.
  2-Fluorobenzoate <=> 2-Fluorocyclohexadiene-cis,cis-1,2-diol-1-carboxylate. 2-Fluorobenzoate + NADH + H+ + Oxygen <=> 2-Fluorocyclohexadiene-cis,cis-1,2-diol-1-carboxylate + NAD+ (R08100, EC 1.14.12.10). Catalysed by benzoate/toluate 1,2-dioxygenase subunit alpha: OM794_22025; benzoate/toluate 1,2-dioxygenase subunit beta: benB; benzoate/toluate 1,2-dioxygenase reductase component: benC.
  3-Fluorobenzoate <=> 5-Fluorocyclohexadiene-cis,cis-1,2-diol-1-carboxylate. 3-Fluorobenzoate + NADH + H+ + Oxygen <=> 5-Fluorocyclohexadiene-cis,cis-1,2-diol-1-carboxylate + NAD+ (R08109, EC 1.14.12.10). Catalysed by benzoate/toluate 1,2-dioxygenase subunit alpha: OM794_22025; benzoate/toluate 1,2-dioxygenase subunit beta: benB; benzoate/toluate 1,2-dioxygenase reductase component: benC.
  5-Fluorocyclohexadiene-cis,cis-1,2-diol-1-carboxylate <=> 4-Fluorocatechol. 5-Fluorocyclohexadiene-cis,cis-1,2-diol-1-carboxylate + NAD+ <=> 4-Fluorocatechol + NADH + CO2 + H+ (R08112, EC 1.3.1.25). Catalysed by dihydroxycyclohexadiene carboxylate dehydrogenase: benD.
  4-Fluorocatechol <=> 3-Fluoro-cis,cis-muconate. 4-Fluorocatechol + Oxygen <=> 3-Fluoro-cis,cis-muconate (R08115, EC 1.13.11.1). Catalysed by catechol 1,2-dioxygenase: catA.
  3-Fluoro-cis,cis-muconate <=> 4-Fluoromuconolactone (R08116, EC 5.5.1.1). Catalysed by muconate cycloisomerase: OM794_22040.
  4-Fluorobenzoate <=> 4-Fluorocyclohexadiene-cis,cis-1,2-diol-1-carboxylate. 4-Fluorobenzoate + NADH + H+ + Oxygen <=> 4-Fluorocyclohexadiene-cis,cis-1,2-diol-1-carboxylate + NAD+ (R08110, EC 1.14.12.10). Catalysed by benzoate/toluate 1,2-dioxygenase subunit alpha: OM794_22025; benzoate/toluate 1,2-dioxygenase subunit beta: benB; benzoate/toluate 1,2-dioxygenase reductase component: benC.
  4-Fluorocyclohexadiene-cis,cis-1,2-diol-1-carboxylate <=> 4-Fluorocatechol. 4-Fluorocyclohexadiene-cis,cis-1,2-diol-1-carboxylate + NAD+ <=> 4-Fluorocatechol + NADH + CO2 + H+ (R08113, EC 1.3.1.25). Catalysed by dihydroxycyclohexadiene carboxylate dehydrogenase: benD.
  FADH2 <=> FAD. FADH2 + NAD+ <=> FAD + NADH + H+ (R09748, EC 1.5.1.36). Catalysed by 4-hydroxyphenylacetate 3-hydroxylase, reductase component: OM794_22120.
  Reduced riboflavin <=> Riboflavin. Reduced riboflavin + NAD+ <=> Riboflavin + NADH + H+ (R09750, EC 1.5.1.36). Catalysed by 4-hydroxyphenylacetate 3-hydroxylase, reductase component: OM794_22120.
  1-Keto-D-chiro-inositol <=> 2,4,6/3,5-Pentahydroxycyclohexanone (R09952, EC 5.3.99.11). Catalysed by 2-keto-myo-inositol isomerase: OM794_19985.
  2-Dehydro-3-deoxy-L-fuconate <=> 2,4-Diketo-3-deoxy-L-fuconate. 2-Dehydro-3-deoxy-L-fuconate + NAD+ <=> 2,4-Diketo-3-deoxy-L-fuconate + NADH + H+ (R10690, EC 1.1.1.434). Catalysed by 2-dehydro-3-deoxy-L-fuconate 4-dehydrogenase: OM794_18485.
  (S)-2-Aminobutanoate <=> 2-Oxobutanoate. (S)-2-Aminobutanoate + 2-Oxoglutarate <=> 2-Oxobutanoate + L-Glutamate (R10991, EC 2.6.1.42). Catalysed by branched-chain amino acid aminotransferase: OM794_02915, OM794_03415.
  gamma-L-Glutamyl-L-2-aminobutyrate <=> Ophthalmate. ATP + gamma-L-Glutamyl-L-2-aminobutyrate + Glycine <=> ADP + Orthophosphate + Ophthalmate (R10994, EC 6.3.2.3). Catalysed by glutathione synthase: gshB.
  Oxamate <=> Oxalate. Oxamate + H2O <=> Oxalate + Ammonia (R11617, EC 3.5.1.126). Catalysed by oxamate amidohydrolase: OM794_06405.
  H. pylori KDO2-lipid IVA <=> Stearoyl-KDO2-lipid IVA. Octadecanoyl-[acyl-carrier protein] + H. pylori KDO2-lipid IVA <=> Stearoyl-KDO2-lipid IVA + Acyl-carrier protein (R12193, EC 2.3.1.-). Catalysed by Kdo2-lipid IVA lauroyltransferase/acyltransferase: lpxL.
  Acyl-[acyl-carrier protein] <=> Acyl phosphate. Acyl-[acyl-carrier protein] + Orthophosphate <=> Acyl phosphate + Acyl-carrier protein (R12240, EC 2.3.1.274). Catalysed by phosphate acyltransferase: plsX (OM794_08605).
  Acyl-[acyl-carrier protein] + Malonyl-[acyl-carrier protein] <=> 3-Oxoacyl-[acyl-carrier protein] + CO2 + Acyl-carrier protein (R02768, EC 2.3.1.179, 2.3.1.41). Catalysed by 3-oxoacyl-[acyl-carrier-protein] synthase I: fabB; 3-oxoacyl-[acyl-carrier-protein] synthase II: fabF.

[Other genes on the map]
  ccoN (OM794_17105): (GenBank) cytochrome-c oxidase, cbb3-type subunit I [K00404; EC 7.1.1.9]
  ccoO (OM794_17110): (GenBank) cytochrome-c oxidase, cbb3-type subunit II [K00405]
  ccoP (OM794_17120): (GenBank) cytochrome-c oxidase, cbb3-type subunit III [K00406]
  OM794_17115: cbb3-type cytochrome c oxidase subunit 3 [K00407]
  petA (OM794_08350): (GenBank) ubiquinol-cytochrome c reductase iron-sulfur subunit [K00411; EC 7.1.1.8]
  OM794_08355: cytochrome bc complex cytochrome b subunit [K00412]
  OM794_08360: cytochrome c1 [K00413]
  atpB (OM794_23070): (GenBank) F0F1 ATP synthase subunit [K02108]
  atpE (OM794_23065): (GenBank) F0F1 ATP synthase subunit [K02110]
  atpA (OM794_23050): (GenBank) F0F1 ATP synthase subunit alpha [K02111; EC 7.1.2.2, 7.2.2.1]
  atpD (OM794_23040): (GenBank) F0F1 ATP synthase subunit beta [K02112; EC 7.1.2.2, 7.2.2.1]
  OM794_23055: F0F1 ATP synthase subunit delta [K02113]
  OM794_23035: F0F1 ATP synthase subunit epsilon [K02114]
  atpG (OM794_23045): (GenBank) F0F1 ATP synthase subunit gamma [K02115]
  OM794_11720: cytochrome c oxidase assembly protein [K02258]
  ctaD (OM794_11725): (GenBank) cytochrome c oxidase subunit I [K02274; EC 7.1.1.9]
  coxB (OM794_11730): (GenBank) cytochrome c oxidase subunit II [K02275; EC 7.1.1.9]
  coxB (OM794_13315): (GenBank) cytochrome c oxidase subunit II [K02275; EC 7.1.1.9]
  OM794_11715: cytochrome c oxidase subunit 3 [K02276; EC 7.1.1.9]
  cyoC (OM794_05245): (GenBank) cytochrome o ubiquinol oxidase subunit III [K02299]
  cyoD (OM794_05250): (GenBank) cytochrome o ubiquinol oxidase subunit IV [K02300]
  waaF (OM794_00045): (GenBank) lipopolysaccharide heptosyltransferase II [K02843; EC 2.4.99.24]
  OM794_08415: penicillin-binding transpeptidase domain-containing protein [K03587; EC 3.4.16.4]
  mtgA (OM794_16050): (GenBank) monofunctional biosynthetic peptidoglycan transglycosylase [K03814; EC 2.4.99.28]
  OM794_22275: aromatic ring-hydroxylating dioxygenase subunit alpha [K03862; EC 1.14.13.82]
  OM794_22280: PDR/VanB family oxidoreductase [K03863]
  OM794_13995: NAD(P)/FAD-dependent oxidoreductase [K03885; EC 1.6.5.9]
  OM794_03640: penicillin-binding protein 1A [K05366; EC 2.4.99.28, 3.4.16.4]
  mrdA (OM794_12515): (GenBank) penicillin-binding protein 2 [K05515; EC 3.4.16.4]
  OM794_12495: D-alanyl-D-alanine carboxypeptidase [K07258; EC 3.4.16.4]
  dacB (OM794_17535): (GenBank) D-alanyl-D-alanine carboxypeptidase/D-alanyl-D-alanine-endopeptidase [K07259; EC 3.4.16.4, 3.4.21.-]
  OM794_04665: lysine N(6)-hydroxylase/L-ornithine N(5)-oxygenase family protein [K10531; EC 1.14.13.195, 1.14.13.196]
  OM794_19420: DoxX family protein [K16937; EC 1.8.5.2]
  OM794_05470: AGE family epimerase/isomerase [K18479; EC 5.3.1.31]
  OM794_10470: SCP2 sterol-binding domain-containing protein [K24843]

[Modules complete in this genome]
  Serine biosynthesis, glycerate-3P => serine (M00020)
  Shikimate pathway, phosphoenolpyruvate + erythrose-4P => chorismate (M00022)
  Tryptophan biosynthesis, chorismate => tryptophan (M00023)
  Riboflavin biosynthesis, plants and bacteria, GTP => riboflavin/FMN/FAD (M00125)
  Histidine biosynthesis, PRPP => histidine (M00026)
  Ornithine biosynthesis, glutamate => ornithine (M00028)
  Pyrimidine degradation, uracil => beta-alanine, thymine => 3-aminoisobutanoate (M00046)
  Adenine ribonucleotide biosynthesis, IMP => ADP,ATP (M00049)
  Guanine ribonucleotide biosynthesis, IMP => GDP,GTP (M00050)
  Pyrimidine ribonucleotide biosynthesis, UMP => UDP/UTP,CDP/CTP (M00052)
  Cytochrome c oxidase, cbb3-type (M00156)
  Ectoine biosynthesis, aspartate => ectoine (M00033)
  Deoxyribonucleotide biosynthesis, ADP/GDP/CDP/UDP => dATP/dGTP/dCTP/dUTP (M00053)
  Leucine degradation, leucine => acetoacetate + acetyl-CoA (M00036)
  beta-Oxidation, acyl-CoA synthesis (M00086)
  Polyamine biosynthesis, arginine => agmatine => putrescine => spermidine (M00133)
  GABA biosynthesis, eukaryotes, putrescine => GABA (M00135)
  CMP-KDO biosynthesis, ribulose-5P => CMP-KDO (M00063)
  ADP-LDmanHep biosynthesis, sedoheptulose-7P => ADP-LDmanHep (M00064)
  Histidine degradation, histidine => N-formiminoglutamate => glutamate (M00045)
  Succinate dehydrogenase, prokaryotes (M00149)
  Citrate cycle, first carbon oxidation, oxaloacetate => 2-oxoglutarate (M00010)
  Glyoxylate cycle (M00012)
  Glycolysis, core module involving three-carbon compounds (M00002)
  PRPP biosynthesis, ribose-5P => PRPP (M00005)
  Glycolysis (Embden-Meyerhof pathway), glucose => pyruvate (M00001)
  NAD biosynthesis, aspartate => quinolinate => NAD (M00115)
  Pantothenate biosynthesis, valine/L-aspartate => pantothenate (M00119)
  Pentose phosphate pathway, non-oxidative phase, fructose-6P => ribose-5P (M00007)
  Entner-Doudoroff pathway, glucose-6P => glyceraldehyde-3P + pyruvate (M00008)
  Threonine biosynthesis, aspartate => homoserine => threonine (M00018)
  Coenzyme A biosynthesis, pantothenate => CoA (M00120)
  Heme biosynthesis, plants and bacteria, glutamate => heme (M00121)
  Cobalamin biosynthesis, cobyrinate a,c-diamide => cobalamin (M00122)
  Biotin biosynthesis, pimeloyl-ACP/CoA => biotin (M00123)
  Pyridoxal phosphate biosynthesis, erythrose-4P => pyridoxal-P (M00124)
  Cytochrome bc1 complex respiratory unit (M00151)
  Cytochrome c oxidase, prokaryotes (M00155)
  UDP-Glc biosynthesis, Glc => UDP-Glc (M00549)
  Galactonate degradation, De Ley-Doudoroff pathway, galactonate => glycerate-3P (M00552)
  Betaine biosynthesis, choline => betaine (M00555)
  Cytochrome o ubiquinol oxidase (M00417)
  Benzoate degradation, benzoate => catechol / methylbenzoate => methylcatechol (M00551)
  Nicotinate degradation, nicotinate => fumarate (M00622)
  Catechol ortho-cleavage, catechol => 3-oxoadipate (M00568)
  F-type ATPase, prokaryotes and chloroplasts (M00157)
  Phosphate acetyltransferase-acetate kinase pathway, acetyl-CoA => acetate (M00579)
  Leucine biosynthesis, 2-oxoisovalerate => 2-oxoisocaproate (M00432)
  Fatty acid biosynthesis, initiation (M00082)
  Fatty acid biosynthesis, elongation (M00083)
  CAM (Crassulacean acid metabolism), dark (M00168)
  Pyruvate oxidation, pyruvate => acetyl-CoA (M00307)
  beta-Oxidation (M00087)
  Phosphatidylcholine (PC) biosynthesis, PE => PC (M00091)
  Phosphatidylethanolamine (PE) biosynthesis, PA => PS => PE (M00093)
  dTDP-L-Rha biosynthesis, Glc-1P => dTDP-L-Rha (M00793)
  Lipoic acid biosynthesis, plants and bacteria, octanoyl-ACP => dihydrolipoyl-E2/H (M00881)
  Molybdenum cofactor biosynthesis, GTP => molybdenum cofactor (M00880)
  Pyrimidine deoxyribonucleotide biosynthesis, UDP => dTTP (M00938)
  Proline degradation, proline => glutamate (M00970)
  Guanine ribonucleotide degradation, GMP => Urate (M00959)
  UDP-GlcNAc biosynthesis, prokaryotes, Fru-6P => UDP-GlcNAc (M00909)
  Adenine ribonucleotide degradation, AMP => Urate (M00958)
  Ectoine degradation, ectoine => aspartate (M00919)
  Thiamine salvage pathway, HMP/HET => TMP (M00899)
  Ubiquinone biosynthesis, O2-independent, prokaryotes, chorismate (+ polyprenyl-PP) => ubiquinol (M00989)
  UDP-MurNAc biosynthesis, Fru-6P => UDP-MurNAc (M00995)
  Methylcitrate cycle (M00982)
  GDP-6-deoxy-Tal biosynthesis, GDP-Man => GDP-6-deoxy-Tal (M01019)
